# De Novo Triacylglycerol Biosynthesis TG(22:0/18:1(9Z)/14:1(9Z)) (SMP0019700, PW020575)

Organism: Homo sapiens
Category: Metabolite Pathway / Metabolic

## Description
A triglyceride (TG, triacylglycerol, TAG, or triacylglyceride) is an ester derived from glycerol and three fatty acids. Triglycerides are the main constituents of body fat in humans and other animals, as well as vegetable fat. They are also present in the blood to enable the bidirectional transference of adipose fat and blood glucose from the liver, and are a major component of human skin oils. (Wikipedia) De novo biosynthesis of triglycerides is also known as the phosphatidic acid pathway, and it is mainly associated with the liver and adipose tissue. All membrane-localized enzymes are coloured dark green in the image. First, dihydroxyacetone phosphate (or glycerone phosphate) from glycolysis is used by the cytosolic enzyme glycerol-3-phosphate dehydrogenase [NAD(+)] to synthesize sn-glycerol 3-phosphate. Second, the mitochondrial outer membrane enzyme glycerol-3-phosphate acyltransferase esterifies an acyl-group to the sn-1 position of sn-glycerol 3-phosphate to form 1-acyl-sn-glycerol 3-phosphate (lysophosphatidic acid or LPA). The next three steps are localized to the endoplasmic reticulum membrane. The enzyme 1-acyl-sn-glycerol-3-phosphate acyltransferase converts LPA into phosphatidic acid (1,2-diacyl-sn-glycerol 3-phosphate) by esterifying an acyl-group to the sn-2 position of the glycerol backbone. Next, magnesium-dependent phosphatidate phosphatase catalyzes the conversion of phosphatidic acid into diacylglycerol. Last, the enzyme diacylglycerol O-acyltransferase synthesizes triacylglycerol from diacylglycerol and a fatty acyl-CoA.

## Steps
1. NADH + Dihydroxyacetone phosphate + Hydrogen Ion => NAD + Glycerol 3-phosphate; enzyme: Glycerol-3-phosphate dehydrogenase [NAD(+)], cytoplasmic (GPD1)
2. Docosanoyl-CoA + Glycerol 3-phosphate => Coenzyme A + LPA(22:0/0:0); enzyme: Glycerol-3-phosphate acyltransferase 1, mitochondrial (GPAM)
3. Oleoyl-CoA + LPA(22:0/0:0) => Coenzyme A + PA(22:0/18:1(9Z)); enzyme: 1-acyl-sn-glycerol-3-phosphate acyltransferase alpha (AGPAT1)
4. Water + PA(22:0/18:1(9Z)) => Phosphate + DG(22:0/18:1(9Z)/0:0); enzyme: Phosphatidate phosphatase LPIN1 (LPIN1)
5. Myristoleoyl-CoA + DG(22:0/18:1(9Z)/0:0) => Coenzyme A + TG(22:0/18:1(9Z)/14:1(9Z)); enzyme: Diacylglycerol O-acyltransferase 1 (DGAT1)

## Linked pathways
Glycolysis via Dihydroxyacetone phosphate

## Proteins
Glycerol-3-phosphate acyltransferase 1, mitochondrial (GPAM, Q9HCL2); Glycerol-3-phosphate dehydrogenase [NAD(+)], cytoplasmic (GPD1, P21695); 1-acyl-sn-glycerol-3-phosphate acyltransferase alpha (AGPAT1, Q99943); Diacylglycerol O-acyltransferase 1 (DGAT1, O75907); Phosphatidate phosphatase LPIN1 (LPIN1, Q14693)

## Metabolites
Coenzyme A; DG(22:0/18:1(9Z)/0:0); Dihydroxyacetone phosphate; Docosanoyl-CoA; Glycerol 3-phosphate; Hydrogen Ion; LPA(22:0/0:0); Myristoleoyl-CoA; NAD; NADH; Oleoyl-CoA; PA(22:0/18:1(9Z)); Phosphate; TG(22:0/18:1(9Z)/14:1(9Z)); Water

## References
PMID 18238778, PMID 21873652, PMID 16214399, PMID 8944226, PMID 24549054, PMID 7772607, PMID 14702039, PMID 17974005